Gut microbiome atlas model msp_1444: Aminobenzoate degradation
Organism: Ruminococcaceae bacterium D5 (metagenomic species pangenome msp_1444)
3 reactions.
The model file names no subsystems; reactions are grouped by the subsystem or pathway that their identifiers have in BiGG, VMH, KEGG or MetaCyc, so a group may be only a fragment of its pathway.

1. NADPH:p-benzoquinone oxidoreductase, EC 1.6.5.6, 1.6.5.2
   NADPH + H+ + Chinone -> NADP + Quinol  (cytosol)

2. Acylamide aminohydrolase, EC 3.5.1.4
   H2O + Benzamide -> NH3 + Benzoate  (cytosol)

3. Nitrile aminohydrolase, EC 3.5.5.1
   2 H2O + Cyanobenzene <-> NH3 + Benzoate  (cytosol)